One subsystem of Ralstonia solanacearum GMI1000 SEED model (ModelSEED/ProjectNotebooks), a genome-scale metabolic model of Ralstonia pseudosolanacearum GMI1000: 9 reactions and 10 genes.

1. Chorismate pyruvate-lyase (amino-accepting), EC 4.1.3.27
   L-Glutamine + Chorismate → Pyruvate + L-Glutamate + H+ + Anthranilate  (cytosol)
   Genes: peg.2881 and peg.2882

2. N-(5-Phospho-D-ribosyl)anthranilate:pyrophosphate, EC 2.4.2.18
   Anthranilate + PRPP → PPi + N-5-phosphoribosyl-anthranilate  (cytosol)
   Genes: (peg.2884) or (peg.4121)

3. N-(5-Phospho-beta-D-ribosyl)anthranilate ketol-isomerase, EC 5.3.1.24
   N-5-phosphoribosyl-anthranilate ⇌ 1-(2-carboxyphenylamino)-1-deoxyribulose 5-phosphate  (cytosol)
   Genes: peg.1984

4. 1-(2-Carboxyphenylamino)-1-deoxy-D-ribulose-5-phosphate, EC 4.1.1.48
   H+ + 1-(2-carboxyphenylamino)-1-deoxyribulose 5-phosphate → H2O + CO2 + Indoleglycerol phosphate  (cytosol)
   Genes: (peg.2885) or (peg.4120)

5. (1S,2R)-1-C-(indol-3-yl)glycerol 3-phosphate, EC 4.1.2.8
   Indoleglycerol phosphate ⇌ Glyceraldehyde3-phosphate + indol  (cytosol)
   Genes: peg.1981 and peg.1983

6. L-Serine hydro-lyase (adding indoleglycerol-phosphate), EC 4.2.1.20
   L-Serine + Indoleglycerol phosphate ⇌ H2O + L-Tryptophan + Glyceraldehyde3-phosphate  (cytosol)
   Genes: peg.1981 and peg.1983

7. L-Serine hydro-lyase (adding indoleglycerol-phosphate), EC 4.2.1.20
   L-Serine + indol ⇌ H2O + L-Tryptophan  (cytosol)
   Genes: peg.1981 and peg.1983

8. N-(5'-Phospho-D-ribosylformimino)-5-amino-1-, EC 5.3.1.16
   phosphoribosylformiminoaicar-phosphate ⇌ phosphoribulosylformimino-AICAR-phosphate  (cytosol)
   Genes: peg.2947

9. Chorismate pyruvate-lyase (amino-accepting), EC 4.1.3.27
   NH3 + Chorismate → H2O + Pyruvate + H+ + Anthranilate  (cytosol)
   Genes: peg.2881 and peg.2882

Genes: peg.2881, peg.2882, peg.2947, peg.1981, peg.1983, peg.1984, peg.2885, peg.4120, peg.2884, peg.4121

Subsystem: Tryptophan synthesis